SRR9274862.asm1 (Gibbons-Lab/2021_microbiome_course_data): Folate biosynthesis
Organism: an organism or community that the file does not name
5 reactions and 3 genes.
The model file names no subsystems; reactions are grouped by the subsystem or pathway that their identifiers have in BiGG, VMH, KEGG or MetaCyc, so a group may be only a fragment of its pathway.

reaction | equation | compartment | EC | gene rule | PMID
DHFOR: Dihydrofolate:NAD+ oxidoreductase | Folate + H+ + NADH → 7,8-Dihydrofolate + NAD+ | cytosol | 1.5.1.3 | k141_83_17 | -
DHNPA_1: Dihydroneopterin aldolase | Dihydroneopterin → 2 Amino 4 hydroxy 6 hydroxymethyl 7 8 dihydropteridine + Glycolaldehyde | cytosol | - | k141_83_38 | -
DHPS: Dihydropteroate synthase | 2 Amino 4 hydroxy 6 hydroxymethyl 7 8 dihydropteridine + 4-Aminobenzoate → Dihydropteroate + H2O | cytosol | - | k141_83_37 | -
THFOR1: 5,6,7,8-Tetrahydrofolate:NAD+ oxidoreductase | Folate + 2 H+ + 2 NADH → 2 NAD+ + 5,6,7,8-Tetrahydrofolate | cytosol | 1.5.1.3 | k141_83_17 | -
THFOR2: 5,6,7,8-Tetrahydrofolate:NADP+ oxidoreductase | Folate + 2 H+ + 2 NADPH → 2 NADP+ + 5,6,7,8-Tetrahydrofolate | cytosol | 1.5.1.3 | k141_83_17 | -